Pathway: Arginine biosynthesis - Curtobacterium sp. TXMA1
KEGG pathway curt00220
Organism: Curtobacterium sp. TXMA1 (Prokaryotes > Bacteria > Actinomycetota > Curtobacterium)
Derived from the reference map by orthology, which does not show that the pathway is active here.
Only part of this genome's gene assignments is listed here.
Class: Metabolism > Amino acid metabolism

Ornithine-ammonia cycle (module M00978, complete in this genome)
Step 1: Ammonia => L-Glutamine. ATP + L-Glutamate + Ammonia <=> ADP + Orthophosphate + L-Glutamine (R00253, EC 6.3.1.2). Catalysed by glutamine synthetase: glnA (LCG91_07125), glnA (LCG91_07150).
Step 2: L-Glutamine => Carbamoyl phosphate. 2 ATP + L-Glutamine + HCO3- + H2O <=> 2 ADP + Orthophosphate + L-Glutamate + Carbamoyl phosphate (R00575, EC 6.3.5.5). Catalysed by carbamoyl-phosphate synthase large subunit: carB (LCG91_08655); carbamoyl-phosphate synthase small subunit: carA (LCG91_08660).
Step 3: Carbamoyl phosphate => L-Citrulline. Carbamoyl phosphate + L-Ornithine <=> Orthophosphate + L-Citrulline (R01398, EC 2.1.3.3). Catalysed by ornithine carbamoyltransferase: argF (LCG91_13820).
Step 4: L-Citrulline => N-(L-Arginino)succinate. Reaction R01954.
Step 5: N-(L-Arginino)succinate => L-Arginine. N-(L-Arginino)succinate <=> Fumarate + L-Arginine (R01086, EC 4.3.2.1). Catalysed by argininosuccinate lyase: argH (LCG91_13810).
Step 6: L-Arginine => CO2 + Ammonia. L-Arginine + 2 H2O <=> L-Ornithine + CO2 + 2 Ammonia (R13308, EC 3.5.3.27). Catalysed by arginine dihydrolase: LCG91_00615.

Further reactions
- N-Acetyl-L-glutamate => N-Acetyl-L-glutamate 5-phosphate. ATP + N-Acetyl-L-glutamate <=> ADP + N-Acetyl-L-glutamate 5-phosphate (R02649, EC 2.7.2.8). Catalysed by acetylglutamate kinase: argB (LCG91_13830).
- L-Glutamine => Ammonia. L-Glutamine + H2O <=> L-Glutamate + Ammonia (R00256, EC 3.5.1.2, 6.3.5.5). Catalysed by carbamoyl-phosphate synthase large subunit: carB; carbamoyl-phosphate synthase small subunit: carA; phosphoribosylformylglycinamidine synthase subunit PurQ / glutaminase: purQ (LCG91_02790).

Modules complete in this genome
- Ornithine biosynthesis, glutamate => ornithine (M00028)
- Ornithine-ammonia cycle (M00978)
